A KEGG organism pathway
Organism: Trichodesmium erythraeum (Prokaryotes > Bacteria > Cyanobacteriota > Trichodesmium) (part 2 of 2)
The steps and any description are KEGG's general ones. This genome's genes are matched to them by orthology.

Reaction sequence 13 (genes listed for only part of it):
(4) Adenosyl cobinamide => Adenosyl cobinamide phosphate. Adenosyl cobinamide + ATP <=> Adenosyl cobinamide phosphate + ADP (R05221, EC 2.7.1.156). Catalysed by adenosylcobinamide kinase / adenosylcobinamide-phosphate guanylyltransferase: Tery_3432. Alternatively: Adenosyl cobinamide + GTP <=> Adenosyl cobinamide phosphate + GDP (R06558, EC 2.7.1.156). Catalysed by adenosylcobinamide kinase / adenosylcobinamide-phosphate guanylyltransferase: Tery_3432.
- Alternative to steps 3-4: Adenosyl cobyrinate hexaamide => Adenosyl cobinamide phosphate. Adenosyl cobyrinate hexaamide + D-1-Aminopropan-2-ol O-phosphate + ATP <=> Adenosyl cobinamide phosphate + ADP + Orthophosphate (R06529, EC 6.3.1.10). Catalysed by adenosylcobinamide-phosphate synthase: Tery_1861.
(5) Adenosyl cobinamide phosphate => Adenosine-GDP-cobinamide. Adenosyl cobinamide phosphate + GTP <=> Adenosine-GDP-cobinamide + Diphosphate (R05222, EC 2.7.7.62). Catalysed by adenosylcobinamide kinase / adenosylcobinamide-phosphate guanylyltransferase: Tery_3432.
(6) New starting compound: Dimethylbenzimidazole => N1-(5-Phospho-alpha-D-ribosyl)-5,6-dimethylbenzimidazole. Reaction R04148. No gene is listed for this step.
(7) N1-(5-Phospho-alpha-D-ribosyl)-5,6-dimethylbenzimidazole => alpha-Ribazole. Reaction R04594. No gene is listed for this step.
(8) Adenosine-GDP-cobinamide + alpha-Ribazole => Cobamide coenzyme. Cobamide coenzyme + GMP <=> Adenosine-GDP-cobinamide + alpha-Ribazole (R05223, EC 2.7.8.26). Catalysed by adenosylcobinamide-GDP ribazoletransferase: Tery_2458.

Reaction sequence 14 (genes listed for only part of it):
(1) Malonyl-[acyl-carrier protein] => Malonyl-[acp] methyl ester. Reaction R09543. No gene is listed for this step.
(2) Malonyl-[acp] methyl ester => 3-Ketoglutaryl-[acp] methyl ester. Malonyl-[acp] methyl ester + Malonyl-[acyl-carrier protein] <=> 3-Ketoglutaryl-[acp] methyl ester + CO2 + Acyl-carrier protein (R10115, EC 2.3.1.179). Catalysed by 3-oxoacyl-[acyl-carrier-protein] synthase II: Tery_0451, Tery_0510.
(3) 3-Ketoglutaryl-[acp] methyl ester => 3-Hydroxyglutaryl-[acp] methyl ester. 3-Ketoglutaryl-[acp] methyl ester + NADPH + H+ <=> 3-Hydroxyglutaryl-[acp] methyl ester + NADP+ (R10116, EC 1.1.1.100). Catalysed by 3-oxoacyl-[acyl-carrier protein] reductase: Tery_0696, Tery_3438, Tery_4543.
(4) 3-Hydroxyglutaryl-[acp] methyl ester => Enoylglutaryl-[acp] methyl ester. 3-Hydroxyglutaryl-[acp] methyl ester <=> Enoylglutaryl-[acp] methyl ester + H2O (R10117, EC 4.2.1.59). Catalysed by 3-hydroxyacyl-[acyl-carrier-protein] dehydratase: Tery_3319.
(5) Enoylglutaryl-[acp] methyl ester => Glutaryl-[acp] methyl ester. Enoylglutaryl-[acp] methyl ester + NADPH + H+ <=> Glutaryl-[acp] methyl ester + NADP+ (R10118, EC 1.3.1.10). Catalysed by enoyl-[acyl-carrier protein] reductase I: Tery_2024.
(6) Glutaryl-[acp] methyl ester => 3-Ketopimeloyl-[acp] methyl ester. Glutaryl-[acp] methyl ester + Malonyl-[acyl-carrier protein] <=> 3-Ketopimeloyl-[acp] methyl ester + CO2 + Acyl-carrier protein (R10119, EC 2.3.1.179). Catalysed by 3-oxoacyl-[acyl-carrier-protein] synthase II: Tery_0451, Tery_0510.
(7) 3-Ketopimeloyl-[acp] methyl ester => 3-Hydroxypimeloyl-[acp] methyl ester. 3-Ketopimeloyl-[acp] methyl ester + NADPH + H+ <=> 3-Hydroxypimeloyl-[acp] methyl ester + NADP+ (R10120, EC 1.1.1.100). Catalysed by 3-oxoacyl-[acyl-carrier protein] reductase: Tery_0696, Tery_3438, Tery_4543.
(8) 3-Hydroxypimeloyl-[acp] methyl ester => Enoylpimeloyl-[acp] methyl ester. 3-Hydroxypimeloyl-[acp] methyl ester <=> Enoylpimeloyl-[acp] methyl ester + H2O (R10121, EC 4.2.1.59). Catalysed by 3-hydroxyacyl-[acyl-carrier-protein] dehydratase: Tery_3319.
(9) Enoylpimeloyl-[acp] methyl ester => Pimeloyl-[acyl-carrier protein] methyl ester. Enoylpimeloyl-[acp] methyl ester + NADPH + H+ <=> Pimeloyl-[acyl-carrier protein] methyl ester + NADP+ (R10122, EC 1.3.1.10). Catalysed by enoyl-[acyl-carrier protein] reductase I: Tery_2024.
(10) Pimeloyl-[acyl-carrier protein] methyl ester => Pimeloyl-[acyl-carrier protein]. Reaction R09725. No gene is listed for this step.

Reaction sequence 15 (genes listed for only part of it):
(1) L-Glutamyl-tRNA(Glu) => (S)-4-Amino-5-oxopentanoate. Reaction R04109 (Tery_0949), as in step 2 of reaction sequence 1.
(2) (S)-4-Amino-5-oxopentanoate => 5-Aminolevulinate. Reaction R02272 (Tery_2741), as in step 3 of reaction sequence 1.
(3) 5-Aminolevulinate => Porphobilinogen. Reaction R00036 (Tery_4608), as in step 4 of reaction sequence 1.
(4) Porphobilinogen => Hydroxymethylbilane. Reaction R00084 (Tery_4621), as in step 5 of reaction sequence 1.
(5) Hydroxymethylbilane => Uroporphyrinogen III. Reaction R03165 (Tery_3325), as in step 6 of reaction sequence 1.
(6) Uroporphyrinogen III => Coproporphyrinogen III. Reaction R03197 (Tery_1714), as in step 7 of reaction sequence 1.
(7) Coproporphyrinogen III => Coproporphyrin III. Coproporphyrinogen III + 3 Oxygen <=> Coproporphyrin III + 3 Hydrogen peroxide (R04178, EC 1.3.3.15). Catalysed by protoporphyrinogen/coproporphyrinogen III oxidase: Tery_2218.
(8) Coproporphyrin III => Fe-coproporphyrin III. Fe-coproporphyrin III + 2 H+ <=> Coproporphyrin III + Fe2+ (R11329, EC 4.99.1.9). Catalysed by protoporphyrin/coproporphyrin ferrochelatase: Tery_0602, Tery_4313.
(9) Fe-coproporphyrin III => Heme. Reaction R11522. No gene is listed for this step.

Reaction sequence 16:
(1) L-Glutamine => Carbamoyl phosphate. 2 ATP + L-Glutamine + HCO3- + H2O <=> 2 ADP + Orthophosphate + L-Glutamate + Carbamoyl phosphate (R00575, EC 6.3.5.5). Catalysed by carbamoyl-phosphate synthase large subunit: Tery_2877; carbamoyl-phosphate synthase small subunit: Tery_2310.
(2) Carbamoyl phosphate => N-Carbamoyl-L-aspartate. Carbamoyl phosphate + L-Aspartate <=> Orthophosphate + N-Carbamoyl-L-aspartate (R01397, EC 2.1.3.2). Catalysed by aspartate carbamoyltransferase catalytic subunit: Tery_4368.
(3) N-Carbamoyl-L-aspartate => (S)-Dihydroorotate. (S)-Dihydroorotate + H2O <=> N-Carbamoyl-L-aspartate (R01993, EC 3.5.2.3). Catalysed by dihydroorotase: Tery_2177, Tery_2179.
(4) (S)-Dihydroorotate => Orotate. (S)-Dihydroorotate + Quinone <=> Orotate + Hydroquinone (R01868, EC 1.3.5.2). Catalysed by dihydroorotate dehydrogenase: Tery_2007.
(5) Orotate + 5-Phospho-alpha-D-ribose 1-diphosphate => Orotidine 5'-phosphate. Orotidine 5'-phosphate + Diphosphate <=> Orotate + 5-Phospho-alpha-D-ribose 1-diphosphate (R01870, EC 2.4.2.10). Catalysed by orotate phosphoribosyltransferase: Tery_2462; uridine monophosphate synthetase: Tery_0376.
(6) Orotidine 5'-phosphate => UMP. Orotidine 5'-phosphate <=> UMP + CO2 (R00965, EC 4.1.1.23). Catalysed by orotidine-5'-phosphate decarboxylase: Tery_0446; uridine monophosphate synthetase: Tery_0376.

Reaction sequence 17 (genes listed for only part of it):
(1) Sulfur-carrier protein => Adenylyl-[sulfur-carrier protein]. Reaction R07459. No gene is listed for this step.
(2) Adenylyl-[sulfur-carrier protein] => Thiocarboxy-[sulfur-carrier protein]. Reaction R07461. No gene is listed for this step.
(3) New starting compound: Glycine => Iminoglycine. Glycine + Oxygen <=> Iminoglycine + Hydrogen peroxide (R07463, EC 1.4.3.19). Catalysed by glycine oxidase: Tery_0284.
(4) 1-Deoxy-D-xylulose 5-phosphate + Iminoglycine + Thiocarboxy-[sulfur-carrier protein] => 2-[(2R,5Z)-2-Carboxy-4-methylthiazol-5(2H)-ylidene]ethyl phosphate. 1-Deoxy-D-xylulose 5-phosphate + Iminoglycine + Thiocarboxy-[sulfur-carrier protein] <=> 2-[(2R,5Z)-2-Carboxy-4-methylthiazol-5(2H)-ylidene]ethyl phosphate + Sulfur-carrier protein + 2 H2O (R10247, EC 2.8.1.10). Catalysed by thiazole synthase: Tery_2221.
(5) 2-[(2R,5Z)-2-Carboxy-4-methylthiazol-5(2H)-ylidene]ethyl phosphate => 2-(2-Carboxy-4-methylthiazol-5-yl)ethyl phosphate. Reaction R09977. No gene is listed for this step.
(6) New starting compound: Aminoimidazole ribotide => 4-Amino-2-methyl-5-(phosphooxymethyl)pyrimidine. Aminoimidazole ribotide + S-Adenosyl-L-methionine <=> 4-Amino-2-methyl-5-(phosphooxymethyl)pyrimidine + 5'-Deoxyadenosine + L-Methionine + Formate + CO (R03472, EC 4.1.99.17). Catalysed by phosphomethylpyrimidine synthase: Tery_2464.
(7) 4-Amino-2-methyl-5-(phosphooxymethyl)pyrimidine => 4-Amino-5-hydroxymethyl-2-methylpyrimidine diphosphate. ATP + 4-Amino-2-methyl-5-(phosphooxymethyl)pyrimidine <=> ADP + 4-Amino-5-hydroxymethyl-2-methylpyrimidine diphosphate (R04509, EC 2.7.4.7). Catalysed by hydroxymethylpyrimidine/phosphomethylpyrimidine kinase: Tery_3765.
(8) 4-Amino-5-hydroxymethyl-2-methylpyrimidine diphosphate + 2-(2-Carboxy-4-methylthiazol-5-yl)ethyl phosphate => Thiamin monophosphate. 4-Amino-5-hydroxymethyl-2-methylpyrimidine diphosphate + 2-(2-Carboxy-4-methylthiazol-5-yl)ethyl phosphate <=> Thiamin monophosphate + Diphosphate + CO2 (R10712, EC 2.5.1.3). Catalysed by thiamine-phosphate pyrophosphorylase: Tery_2583.
(9) Thiamin monophosphate => Thiamin diphosphate. ATP + Thiamin monophosphate <=> ADP + Thiamin diphosphate (R00617, EC 2.7.4.16). Catalysed by thiamine-monophosphate kinase: Tery_4031.

Reaction sequence 18 (genes listed for only part of it):
(1) L-Tryptophan => L-Formylkynurenine. L-Tryptophan + Oxygen <=> L-Formylkynurenine (R00678, EC 1.13.11.52). Catalysed by indoleamine 2,3-dioxygenase: Tery_4014.
(2) L-Formylkynurenine => L-Kynurenine. Reaction R01959. No gene is listed for this step.
(3) L-Kynurenine => 3-Hydroxy-L-kynurenine. L-Kynurenine + Oxygen + NADPH + H+ <=> 3-Hydroxy-L-kynurenine + NADP+ + H2O (R01960, EC 1.14.13.9). Catalysed by kynurenine 3-monooxygenase: Tery_4265.
(4) 3-Hydroxy-L-kynurenine => 3-Hydroxyanthranilate. Reaction R02668. No gene is listed for this step.
(5) 3-Hydroxyanthranilate => 2-Amino-3-carboxymuconate semialdehyde. Reaction R02665. No gene is listed for this step.
(6) 2-Amino-3-carboxymuconate semialdehyde => Quinolinate. Quinolinate + H2O <=> 2-Amino-3-carboxymuconate semialdehyde (R04293). Non-enzymatic.
(7) Quinolinate => Nicotinate D-ribonucleotide. Reaction R03348 (Tery_4352), as in step 3 of reaction sequence 5.
(8) Nicotinate D-ribonucleotide => Deamino-NAD+. Reaction R03005 (Tery_0319), as in step 4 of reaction sequence 5.
(9) Deamino-NAD+ => NAD+. Reaction R00257 (Tery_1984), as in step 5 of reaction sequence 5.

Reaction sequence 19 (genes listed for only part of it):
(1) L-Valine <=> 3-Methyl-2-oxobutanoic acid. L-Valine + 2-Oxoglutarate <=> 3-Methyl-2-oxobutanoic acid + L-Glutamate (R01214, EC 2.6.1.42). Catalysed by branched-chain amino acid aminotransferase: Tery_0889.
(2) 3-Methyl-2-oxobutanoic acid => 2-Dehydropantoate. 5,10-Methylenetetrahydrofolate + 3-Methyl-2-oxobutanoic acid + H2O <=> Tetrahydrofolate + 2-Dehydropantoate (R01226, EC 2.1.2.11). Catalysed by 3-methyl-2-oxobutanoate hydroxymethyltransferase: Tery_4423.
(3) 2-Dehydropantoate => (R)-Pantoate. Reaction R02472. No gene is listed for this step.
(4) New starting compound: L-Aspartate => beta-Alanine. L-Aspartate <=> beta-Alanine + CO2 (R00489, EC 4.1.1.11). Catalysed by aspartate 1-decarboxylase: Tery_0692.
(5) (R)-Pantoate + beta-Alanine => Pantothenate. ATP + (R)-Pantoate + beta-Alanine <=> AMP + Diphosphate + Pantothenate (R02473, EC 6.3.2.1). Catalysed by pantoate ligase / CMP/dCMP kinase: Tery_2799.

Reaction sequence 20 (genes listed for only part of it):
(1) Tetrahydrofolate => 5,10-Methylenetetrahydrofolate. 5,10-Methylenetetrahydrofolate + Glycine + H2O <=> Tetrahydrofolate + L-Serine (R00945, EC 2.1.2.1). Catalysed by glycine hydroxymethyltransferase: Tery_2660.
(2) 5,10-Methylenetetrahydrofolate <=> 5,10-Methenyltetrahydrofolate. 5,10-Methylenetetrahydrofolate + NADP+ <=> 5,10-Methenyltetrahydrofolate + NADPH (R01220, EC 1.5.1.5). Catalysed by methylenetetrahydrofolate dehydrogenase (NADP+) / methenyltetrahydrofolate cyclohydrolase: Tery_4172.
(3) 5,10-Methenyltetrahydrofolate <=> 10-Formyltetrahydrofolate. 5,10-Methenyltetrahydrofolate + H2O <=> 10-Formyltetrahydrofolate + H+ (R01655, EC 3.5.4.9). Catalysed by methylenetetrahydrofolate dehydrogenase (NADP+) / methenyltetrahydrofolate cyclohydrolase: Tery_4172.
(4) 10-Formyltetrahydrofolate => Tetrahydrofolate. Reaction R00943. No gene is listed for this step.

Further reactions:
- Chorismate <=> 4-Hydroxybenzoate. 4-Hydroxybenzoate + Pyruvate <=> Chorismate (R01302, EC 4.1.3.40). Catalysed by chorismate lyase: Tery_3700.
- 4-Hydroxybenzoate + all-trans-Polyprenyl diphosphate => 4-Hydroxy-3-polyprenylbenzoate. all-trans-Polyprenyl diphosphate + 4-Hydroxybenzoate <=> 4-Hydroxy-3-polyprenylbenzoate + Diphosphate (R05000, EC 2.5.1.39). Catalysed by 4-hydroxybenzoate polyprenyltransferase: Tery_0232.
- D-Fructose 6-phosphate => D-Mannose 6-phosphate. D-Mannose 6-phosphate <=> D-Fructose 6-phosphate (R00772, EC 5.3.1.8). Catalysed by mannose-6-phosphate isomerase: Tery_0468, Tery_0471, Tery_4760.
- D-Mannose 1-phosphate => GDP-mannose. GTP + D-Mannose 1-phosphate <=> Diphosphate + GDP-mannose (R00885, EC 2.7.7.13). Catalysed by mannose-1-phosphate guanylyltransferase: Tery_1143.
- 7,8-Dihydroneopterin => 6-(Hydroxymethyl)-7,8-dihydropterin. 7,8-Dihydroneopterin <=> Glycolaldehyde + 6-(Hydroxymethyl)-7,8-dihydropterin (R03504, EC 4.1.2.25). Catalysed by 7,8-dihydroneopterin aldolase/epimerase/oxygenase: Tery_0687.
- 6-(Hydroxymethyl)-7,8-dihydropterin => Dihydropteroate. 6-(Hydroxymethyl)-7,8-dihydropterin + 4-Aminobenzoate <=> Dihydropteroate + H2O (R03066, EC 2.5.1.15). Catalysed by dihydropteroate synthase: Tery_0697, Tery_0699, Tery_1381.
- 6-Hydroxymethyl-7,8-dihydropterin diphosphate => Dihydropteroate. 6-Hydroxymethyl-7,8-dihydropterin diphosphate + 4-Aminobenzoate <=> Diphosphate + Dihydropteroate (R03067, EC 2.5.1.15). Catalysed by dihydropteroate synthase: Tery_0697, Tery_0699, Tery_1381.
- Dihydropteroate => Dihydrofolate. ATP + Dihydropteroate + L-Glutamate <=> ADP + Orthophosphate + Dihydrofolate (R02237, EC 6.3.2.12, 6.3.2.17). Catalysed by dihydrofolate synthase / folylpolyglutamate synthase: Tery_1603.
- D-Glucose 1-phosphate => UDP-glucose. UTP + D-Glucose 1-phosphate <=> Diphosphate + UDP-glucose (R00289, EC 2.7.7.9). Catalysed by UTP--glucose-1-phosphate uridylyltransferase: Tery_2112; UTP---glucose-1-phosphate uridylyltransferase: Tery_1143.
- UDP-glucose => UDP-glucuronate. UDP-glucose + H2O + 2 NAD+ <=> UDP-glucuronate + 2 NADH + 2 H+ (R00286, EC 1.1.1.22). Catalysed by UDPglucose 6-dehydrogenase: Tery_2263, Tery_2477.
- 3-Amino-2-oxopropyl phosphate => Pyridoxine phosphate. 3-Amino-2-oxopropyl phosphate + 1-Deoxy-D-xylulose 5-phosphate <=> Pyridoxine phosphate + Orthophosphate + 2 H2O (R05838, EC 2.6.99.2). Catalysed by pyridoxine 5-phosphate synthase: Tery_4177.
- Pyridoxine phosphate => Pyridoxal phosphate. Pyridoxine phosphate + Oxygen <=> Hydrogen peroxide + Pyridoxal phosphate (R00278, EC 1.4.3.5). Catalysed by pyridoxamine 5'-phosphate oxidase: Tery_3018.
- D-4'-Phosphopantothenate => (R)-4'-Phosphopantothenoyl-L-cysteine. CTP + D-4'-Phosphopantothenate + L-Cysteine <=> CMP + Diphosphate + (R)-4'-Phosphopantothenoyl-L-cysteine (R04231, EC 6.3.2.5). Catalysed by phosphopantothenoylcysteine decarboxylase / phosphopantothenate---cysteine ligase: Tery_2643.
- (R)-4'-Phosphopantothenoyl-L-cysteine => Pantetheine 4'-phosphate. (R)-4'-Phosphopantothenoyl-L-cysteine <=> Pantetheine 4'-phosphate + CO2 (R03269, EC 4.1.1.36). Catalysed by phosphopantothenoylcysteine decarboxylase / phosphopantothenate---cysteine ligase: Tery_2643.
- Pantetheine 4'-phosphate => Dephospho-CoA. ATP + Pantetheine 4'-phosphate <=> Diphosphate + Dephospho-CoA (R03035, EC 2.7.7.3). Catalysed by pantetheine-phosphate adenylyltransferase: Tery_1572.
- 5-Amino-6-(1-D-ribitylamino)uracil => 5-Amino-5-(4-hydroxybenzyl)-6-(D-ribitylimino)-5,6-dihydrouracil. 5-Amino-6-(1-D-ribitylamino)uracil + L-Tyrosine + S-Adenosyl-L-methionine <=> 5-Amino-5-(4-hydroxybenzyl)-6-(D-ribitylimino)-5,6-dihydrouracil + Iminoglycine + L-Methionine + 5'-Deoxyadenosine (R12161, EC 2.5.1.147). Catalysed by 5-amino-6-(D-ribitylamino)uracil---L-tyrosine 4-hydroxyphenyl transferase: Tery_2116.
- 5-Amino-5-(4-hydroxybenzyl)-6-(D-ribitylimino)-5,6-dihydrouracil => 7,8-Didemethyl-8-hydroxy-5-deazariboflavin. 5-Amino-5-(4-hydroxybenzyl)-6-(D-ribitylimino)-5,6-dihydrouracil + S-Adenosyl-L-methionine <=> 7,8-Didemethyl-8-hydroxy-5-deazariboflavin + Ammonia + L-Methionine + 5'-Deoxyadenosine (R12162, EC 4.3.1.32). Catalysed by 7,8-didemethyl-8-hydroxy-5-deazariboflavin synthase: Tery_0173.
- 7,8-Diaminononanoate => Dethiobiotin. ATP + 7,8-Diaminononanoate + CO2 <=> ADP + Orthophosphate + Dethiobiotin (R03182, EC 6.3.3.3). Catalysed by dethiobiotin synthetase: Tery_1842.
- (2R)-O-Phospho-3-sulfolactate => (2R)-3-Sulfolactate. (2R)-O-Phospho-3-sulfolactate + H2O <=> (2R)-3-Sulfolactate + Orthophosphate (R05789, EC 3.1.3.71). Catalysed by 2-phosphosulfolactate phosphatase: Tery_1206.
- Dephospho-CoA => CoA. ATP + Dephospho-CoA <=> ADP + CoA (R00130, EC 2.7.1.24). Catalysed by dephospho-CoA kinase: Tery_0362.
- 3-Aminopropanal => beta-Alanine. 3-Aminopropanal + NAD+ + H2O <=> beta-Alanine + NADH + H+ (R00904, EC 1.2.1.3). Catalysed by aldehyde dehydrogenase (NAD+): Tery_2599, Tery_2652.
- gamma-L-Glutamyl-L-cysteine => Glutathione. ATP + gamma-L-Glutamyl-L-cysteine + Glycine <=> ADP + Orthophosphate + Glutathione (R00497, EC 6.3.2.3). Catalysed by glutathione synthase: Tery_4206.
- 2-Methyl-6-solanyl-1,4-benzoquinol => Plastoquinol-9. S-Adenosyl-L-methionine + 2-Methyl-6-solanyl-1,4-benzoquinol <=> S-Adenosyl-L-homocysteine + Plastoquinol-9 (R10709, EC 2.1.1.295). Catalysed by MPBQ/MSBQ methyltransferase: Tery_2173.
- Heme => Heme O. Heme + H2O + trans,trans-Farnesyl diphosphate <=> Heme O + Diphosphate (R07411, EC 2.5.1.141). Catalysed by heme o synthase: Tery_1781.
- Heme O => Heme A. Heme O + H2O + 2 Acceptor <=> Heme A + 2 Reduced acceptor (R07412, EC 1.17.99.9). Catalysed by heme a synthase: Tery_1780.
- GTP => 7,8-Dihydroneopterin 3'-triphosphate. GTP + H2O <=> 7,8-Dihydroneopterin 3'-triphosphate + Formate (R00424, EC 3.5.4.16). Catalysed by GTP cyclohydrolase IA: Tery_0969, Tery_4616.
- 4-Methyl-5-(2-phosphooxyethyl)thiazole + 4-Amino-5-hydroxymethyl-2-methylpyrimidine diphosphate => Thiamin monophosphate. 4-Amino-5-hydroxymethyl-2-methylpyrimidine diphosphate + 4-Methyl-5-(2-phosphooxyethyl)thiazole <=> Diphosphate + Thiamin monophosphate (R03223, EC 2.5.1.3). Catalysed by thiamine-phosphate pyrophosphorylase: Tery_2583.
- NAD+ => NADP+. ATP + NAD+ <=> ADP + NADP+ (R00104, EC 2.7.1.23). Catalysed by NAD+ kinase: Tery_1770, Tery_3163.
- Tetrahydrofolate <=> THF-L-glutamate. ATP + Tetrahydrofolate + L-Glutamate <=> ADP + Orthophosphate + THF-L-glutamate (R00942, EC 6.3.2.17). Catalysed by dihydrofolate synthase / folylpolyglutamate synthase: Tery_1603.
- Thiamine => 5-(2-Hydroxyethyl)-4-methylthiazole + 4-Amino-5-hydroxymethyl-2-methylpyrimidine. Thiamine + H2O <=> 4-Amino-5-hydroxymethyl-2-methylpyrimidine + 5-(2-Hydroxyethyl)-4-methylthiazole + H+ (R02133, EC 3.5.99.2). Catalysed by thiaminase (transcriptional activator TenA): Tery_0805.
- 4-Amino-5-hydroxymethyl-2-methylpyrimidine => 4-Amino-2-methyl-5-(phosphooxymethyl)pyrimidine. ATP + 4-Amino-5-hydroxymethyl-2-methylpyrimidine <=> ADP + 4-Amino-2-methyl-5-(phosphooxymethyl)pyrimidine (R03471, EC 2.7.1.49). Catalysed by hydroxymethylpyrimidine/phosphomethylpyrimidine kinase: Tery_3765.
- Enzyme N6-(dihydrolipoyl)lysine <=> Enzyme N6-(lipoyl)lysine. Enzyme N6-(dihydrolipoyl)lysine + NAD+ <=> Enzyme N6-(lipoyl)lysine + NADH + H+ (R07618, EC 1.8.1.4). Catalysed by dihydrolipoyl dehydrogenase: Tery_3171.
- L-Methionine => S-Adenosyl-L-methionine. Orthophosphate + Diphosphate + S-Adenosyl-L-methionine <=> ATP + L-Methionine + H2O (R00177, EC 2.5.1.6). Catalysed by S-adenosylmethionine synthetase: Tery_4661.
- Nicotinate => Nicotinate D-ribonucleotide. Nicotinate D-ribonucleotide + Diphosphate + ADP + Orthophosphate <=> Nicotinate + 5-Phospho-alpha-D-ribose 1-diphosphate + ATP + H2O + H+ (R01724, EC 6.3.4.21). Catalysed by nicotinate phosphoribosyltransferase: Tery_0318.
- Cob(I)alamin => Cobamide coenzyme. ATP + Cob(I)alamin <=> Triphosphate + Cobamide coenzyme (R01492, EC 2.5.1.17). Catalysed by cob(I)alamin adenosyltransferase: Tery_2088; cob(I)alamin adenosyltransferase: Tery_0786, Tery_4685.
- 3-(4-Hydroxyphenyl)pyruvate => Homogentisate. 3-(4-Hydroxyphenyl)pyruvate + Oxygen <=> Homogentisate + CO2 (R02521, EC 1.13.11.27). Catalysed by 4-hydroxyphenylpyruvate dioxygenase: Tery_4182.
- L-Cysteine => [Enzyme]-S-sulfanylcysteine. [Enzyme]-cysteine + L-Cysteine <=> [Enzyme]-S-sulfanylcysteine + L-Alanine (R07460, EC 2.8.1.7). Catalysed by cysteine desulfurase: Tery_1872, Tery_4044, Tery_4134.
- Reduced FMN => Dimethylbenzimidazole. Reduced FMN + Oxygen <=> Dimethylbenzimidazole + D-Erythrose 4-phosphate + H2O (R09083, EC 1.13.11.79). Catalysed by 5,6-dimethylbenzimidazole synthase: Tery_4461.
- Octanoic acid => [Lipoyl-carrier protein E2]-N6-octanoyl-L-lysine. ATP + Octanoic acid + Lipoyl-carrier protein E2 <=> [Lipoyl-carrier protein E2]-N6-octanoyl-L-lysine + AMP + Diphosphate (R12429, EC 6.3.1.20). Catalysed by lipoate---protein ligase: Tery_3831.
- THF-polyglutamate <=> THF-polyglutamate. ATP + THF-polyglutamate(n) + L-Glutamate <=> ADP + Orthophosphate + THF-polyglutamate(n+1) (R04241, EC 6.3.2.17). Catalysed by dihydrofolate synthase / folylpolyglutamate synthase: Tery_1603.

Other genes on the map:
- Tery_0688: 2-amino-4-hydroxy-6-hydroxymethyldihydropteridine pyrophosphokinase [K00950; EC 2.7.6.3]

Name of this pathway: Biosynthesis of cofactors - Trichodesmium erythraeum
KEGG pathway ter01240

Modules complete in this genome:
- Tocopherol/tocotorienol biosynthesis, homogentisate + phytyl/geranylgeranyl-PP => tocopherol/tocotorienol (M00112)
- Adenine ribonucleotide biosynthesis, IMP => ADP,ATP (M00049)
- Pyrimidine ribonucleotide biosynthesis, UMP => UDP/UTP,CDP/CTP (M00052)
- NAD biosynthesis, aspartate => quinolinate => NAD (M00115)
- Heme biosynthesis, plants and bacteria, glutamate => heme (M00121)
- Lipoic acid biosynthesis, plants and bacteria, octanoyl-ACP => dihydrolipoyl-E2/H (M00881)
- Molybdenum cofactor biosynthesis, GTP => molybdenum cofactor (M00880)
- Phylloquinone biosynthesis, chorismate (+ phytyl-PP) => phylloquinol (M00932)
- Biotin biosynthesis, BioU pathway, pimeloyl-ACP/CoA => biotin (M00950)
